bin18_SPAdes_re-assembly_contigs.fa_assembly.RAST.mdl (vicru93/Community-scale-metabolic-modelling-in-AD): Cell Envelope Biosynthesis
Organism: an organism or community that the file does not name
6 reactions and 4 genes.
The model file names no subsystems; reactions are grouped by the subsystem or pathway that their identifiers have in BiGG, VMH, KEGG or MetaCyc, so a group may be only a fragment of its pathway.

1. acyl-[acyl-carrier-protein] synthetase  (n-C16:1), EC 6.2.1.20
   ATP + ACP + hexadecenoate => PPi + AMP + 2 H+ + Hexadecenoyl-ACP  (cytosol)
   Genes: bin18_SPAdes_re-assembly_contigs.fa_assembly.RAST.CDS.11_mRNA and bin18_SPAdes_re-assembly_contigs.fa_assembly.RAST.CDS.11

2. 3-hydroxyacyl-[acyl-carrier-protein] dehydratase (n-C12:1), EC 4.2.1.61
   (R)-3-hydroxy-cis-dodec-5-enoyl-[acyl-carrier protein] <=> H2O + trans-3-cis-5-dodecenoyl-[acyl-carrier protein]  (cytosol)
   Genes: bin18_SPAdes_re-assembly_contigs.fa_assembly.RAST.CDS.1520_mRNA and bin18_SPAdes_re-assembly_contigs.fa_assembly.RAST.CDS.1520

3. laurate-[acyl-carrier-protein] ligase, EC 6.2.1.20
   ATP + ddca + ACP => PPi + AMP + H+ + Dodecanoyl-ACP  (cytosol)
   Genes: bin18_SPAdes_re-assembly_contigs.fa_assembly.RAST.CDS.11_mRNA and bin18_SPAdes_re-assembly_contigs.fa_assembly.RAST.CDS.11

4. 3-hydroxyacyl-[acyl-carrier-protein] dehydratase (n-C18:0), EC 4.2.1.61
   R-3-Hydroxyoctadecanoyl-acyl-carrierprotein- <=> H2O + trans-octadec-2-enoyl-[acyl-carrier protein]  (cytosol)
   Genes: bin18_SPAdes_re-assembly_contigs.fa_assembly.RAST.CDS.1520_mRNA and bin18_SPAdes_re-assembly_contigs.fa_assembly.RAST.CDS.1520

5. acyl-[acyl-carrier-protein] synthetase  (n-C14:1), EC 6.2.1.20
   ATP + ACP + tetradecenoate => PPi + AMP + 2 H+ + Tetradecenoyl-ACP  (cytosol)
   Genes: bin18_SPAdes_re-assembly_contigs.fa_assembly.RAST.CDS.11_mRNA and bin18_SPAdes_re-assembly_contigs.fa_assembly.RAST.CDS.11

6. 3-hydroxyacyl-[acyl-carrier-protein] dehydratase (n-C14:1), EC 4.2.1.61
   (R)-3-hydroxy-cis-myristol-7-eoyl-[acyl-carrier protein] <=> H2O + trans-3-cis-7-myristoleoyl-[acyl-carrier protein]  (cytosol)
   Genes: bin18_SPAdes_re-assembly_contigs.fa_assembly.RAST.CDS.1520_mRNA and bin18_SPAdes_re-assembly_contigs.fa_assembly.RAST.CDS.1520